470565.129 (emmamglass/ProbioticsAndWomensHealth): Biotin metabolism
Organism: Prevotella histicola
3 reactions and 2 genes.
The model file names no subsystems; reactions are grouped by the subsystem or pathway that their identifiers have in BiGG, VMH, KEGG or MetaCyc, so a group may be only a fragment of its pathway.
Identifiers like pje:CRM71_04460 are KEGG genes, often of other species, which seem to stand in for this genome's matching genes.

reaction | equation | compartment | EC | gene rule | PMID
6-Carboxyhexanoyl-Coa:L-Alanine C-Carboxyhexanoyltransferase (Decarboxylating) | Pimeloyl-CoA + L-Alanine + H+ ⇌ 8-Amino-7-oxononanoate + CoA + CO2 | cytosol | 2.3.1.47 | pje:CRM71_04460 | -
Biotin:CoA ligase (AMP-forming) | BIOT + ATP → Biotinyl-5-AMP + PPi | cytosol | 6.2.1.11, 6.3.4.10, 6.3.4.11 | pmz:HMPREF0659_A5436 | -
Biotinyl-5'-AMP:apo-[carboxylase] ligase (AMP-forming) | Apo-[carboxylase] + Biotinyl-5-AMP ⇌ Holo-[carboxylase] + AMP + 2 H+ | cytosol | 6.3.4.10, 6.3.4.11, 6.3.4.15 | pmz:HMPREF0659_A5436 | -

Genes: pje:CRM71_04460, pmz:HMPREF0659_A5436